OptFlux repository model recon2: Blood group synthesis
Organism: an organism that the file does not name
1 reaction.

reaction | equation | compartment | EC | gene rule | PMID
B3GALTg: Beta galactosyltransferase | N-acetyl-beta-D-glucosaminyl-(1->3)-beta-D-galactosyl-(1->4)-beta-D-glucosylceramide + UDP-D-galactose(2-) => Lc4Cer + proton + UDP(3-) | Golgi apparatus | - | - | -